One subsystem of Path2Models BMID000000141794, a genome-scale metabolic model of Halanaerobium sp. (strain sapolanicus): 25 reactions and 23 genes.
The model assigns no subsystems; reactions are grouped by the KEGG pathway of their KEGG reaction, so a group may be only a fragment of its pathway. Arrows are two-way because the pipeline did not curate directions.

1. R03898, EC 4.2.1.35
   H2O + citraconate(2-) ⇌ D-erythro-3-methylmalate(2-)  (intracellular)
   Genes: Halsa_1421 or Halsa_1422

2. (2R,3S)-3-methylmalate:NAD+ oxidoreductase, EC 1.1.1.85, 1.1.1.n5
   NADH(2-) + CO(2) + 2-oxobutanoate ⇌ D-erythro-3-methylmalate(2-) + NAD(+)  (intracellular)
   Genes: Halsa_1420

3. 3-Isopropylmalate:NAD+ oxidoreductase, EC 1.1.1.85
   H(+) + NADH(2-) + (2S)-2-isopropyl-3-oxosuccinate(2-) ⇌ NAD(+) + (2R,3S)-3-isopropylmalate(2-)  (intracellular)
   Genes: Halsa_1420 or MetaCyc_GHYV_1441_MONOMER

4. 3-Isopropylmalate hydro-lyase, EC 4.2.1.33
   (2R,3S)-3-isopropylmalate(2-) ⇌ 2-isopropylmaleate(2-) + H2O  (intracellular)
   Genes: Halsa_1421 or Halsa_1422 or MetaCyc_GHYV_1442_MONOMER or MetaCyc_GHYV_1443_MONOMER

5. 2-Isopropylmalate hydro-lyase, EC 4.2.1.33
   (2S)-2-isopropylmalate(2-) ⇌ 2-isopropylmaleate(2-) + H2O  (intracellular)
   Genes: Halsa_1421 or Halsa_1422 or MetaCyc_GHYV_1442_MONOMER or MetaCyc_GHYV_1443_MONOMER

6. L-leucine:NAD+ oxidoreductase (deaminating), EC 1.4.1.9
   H(+) + NADH(2-) + NH4(+) + 4-methyl-2-oxopentanoate ⇌ L-leucine zwitterion + H2O + NAD(+)  (intracellular)
   Genes: Halsa_0264 or Halsa_1428

7. L-Leucine:2-oxoglutarate aminotransferase, EC 2.6.1.42, 2.6.1.6, 2.6.1.67
   4-methyl-2-oxopentanoate + L-glutamate ⇌ L-leucine zwitterion + 2-oxoglutarate  (intracellular)
   Genes: Halsa_0264 or Halsa_1428 or MetaCyc_GHYV_270_MONOMER

8. L-Valine:2-oxoglutarate aminotransferase, EC 2.6.1.42, 2.6.1.6
   3-methyl-2-oxobutanoate + L-glutamate ⇌ L-valine zwitterion + 2-oxoglutarate  (intracellular)
   Genes: Halsa_0264 or Halsa_1428 or Halsa_0698 or MetaCyc_GHYV_270_MONOMER

9. L-Isoleucine:2-oxoglutarate aminotransferase, EC 2.6.1.42, 2.6.1.67
   2-oxoglutarate + L-isoleucine zwitterion ⇌ (S)-3-methyl-2-oxovalerate + L-glutamate  (intracellular)
   Genes: Halsa_0264 or Halsa_1428 or MetaCyc_GHYV_270_MONOMER

10. (R)-2,3-Dihydroxy-3-methylpentanoate hydro-lyase, EC 4.2.1.9
   H2O + (S)-3-methyl-2-oxovalerate ⇌ (2R,3R)-2,3-dihydroxy-3-methylpentanoate  (intracellular)
   Genes: Halsa_1427 or MetaCyc_GHYV_1448_MONOMER

11. (R)-2,3-Dihydroxy-3-methylpentanoate:NADP+ oxidoreductase (isomerizing), EC 1.1.1.86
   H(+) + (R)-3-hydroxy-3-methyl-2-oxopentanoate + NADPH ⇌ (2R,3R)-2,3-dihydroxy-3-methylpentanoate + NADP(+)  (intracellular)
   Genes: Halsa_1424

12. (R)-2,3-Dihydroxy-3-methylbutanoate:NADP+ oxidoreductase (isomerizing), EC 1.1.1.86
   H(+) + 3-hydroxy-3-methyl-2-oxobutanoate + NADPH ⇌ NADP(+) + 2,3-dihydroxy-3-methylbutanoate  (intracellular)
   Genes: Halsa_1424

13. 2,3-Dihydroxy-3-methylbutanoate hydro-lyase, EC 4.2.1.9
   2,3-dihydroxy-3-methylbutanoate ⇌ H2O + 3-methyl-2-oxobutanoate  (intracellular)
   Genes: Halsa_1427 or MetaCyc_GHYV_1448_MONOMER

14. acetyl-CoA:3-methyl-2-oxobutanoate C-acetyltransferase (thioester-hydrolysing, carboxymethyl-forming), EC 2.3.3.13, 4.1.3.12
   H2O + acetyl-CoA(4-) + 3-methyl-2-oxobutanoate ⇌ H(+) + CoA + (2S)-2-isopropylmalate(2-)  (intracellular)
   Genes: Halsa_1419 or Halsa_1423 or MetaCyc_GHYV_1444_MONOMER

15. L-Valine:pyruvate aminotransferase, EC 2.6.1.66
   3-methyl-2-oxobutanoate + L-alanine zwitterion ⇌ L-valine zwitterion + pyruvate  (intracellular)
   Genes: Halsa_0698 or Halsa_0264 or Halsa_1428

16. pyruvate:2-oxobutanoate acetaldehydetransferase (decarboxylating), EC 2.2.1.6, 4.1.3.18
   H(+) + 2-oxobutanoate + pyruvate ⇌ (S)-2-hydroxy-2-ethyl-3-oxobutanoate + CO(2)  (intracellular)
   Genes: Halsa_1147 or Halsa_1425 or Halsa_1426 or MetaCyc_GHYV_1160_MONOMER or MetaCyc_GHYV_1446_MONOMER or MetaCyc_GHYV_1447_MONOMER

17. (S)-2-Aceto-2-hydroxybutanoate:NADP+ oxidoreductase (isomerizing), EC 1.1.1.86, 5.4.99.3
   (S)-2-hydroxy-2-ethyl-3-oxobutanoate ⇌ (R)-3-hydroxy-3-methyl-2-oxopentanoate  (intracellular)
   Genes: Halsa_1424

18. pyruvate:pyruvate acetaldehydetransferase (decarboxylating), EC 2.2.1.6, 4.1.3.18
   H(+) + 2 pyruvate ⇌ CO(2) + 2-acetyllactate  (intracellular)
   Genes: Halsa_1147 or Halsa_1425 or Halsa_1426 or MetaCyc_GHYV_1160_MONOMER or MetaCyc_GHYV_1446_MONOMER or MetaCyc_GHYV_1447_MONOMER

19. 2-Acetolactate methylmutase, EC 1.1.1.86, 5.4.99.3
   3-hydroxy-3-methyl-2-oxobutanoate ⇌ 2-acetyllactate  (intracellular)
   Genes: Halsa_1424

20. R01652, EC 1.1.1.85
   H(+) + (2S)-2-isopropyl-3-oxosuccinate(2-) ⇌ CO(2) + 4-methyl-2-oxopentanoate  (intracellular)
   Genes: Halsa_1420

21. R07399, EC 2.3.1.182
   H2O + acetyl-CoA(4-) + pyruvate ⇌ H(+) + CoA + D-citramalate(2-)  (intracellular)
   Genes: MetaCyc_GHYV_1440_MONOMER

22. (R)-2-Methylmalate hydro-lyase, EC 4.2.1.35
   H2O + citraconate(2-) ⇌ D-citramalate(2-)  (intracellular)
   Genes: Halsa_1421 or Halsa_1422

23. L-Valine:NAD+ oxidoreductase(deaminating), EC 1.4.1.23, 1.4.1.9
   H(+) + NADH(2-) + NH4(+) + 3-methyl-2-oxobutanoate ⇌ L-valine zwitterion + H2O + NAD(+)  (intracellular)
   Genes: Halsa_0264 or Halsa_0698 or Halsa_1428

24. L-Isoleucine:NAD+ oxidoreductase(deaminating), EC 1.4.1.9
   H2O + L-isoleucine zwitterion + NAD(+) ⇌ H(+) + NADH(2-) + NH4(+) + (S)-3-methyl-2-oxovalerate  (intracellular)
   Genes: Halsa_0264 or Halsa_1428

25. L-threonine ammonia-lyase (2-oxobutanoate-forming), EC 4.3.1.19
   NH4(+) + 2-oxobutanoate ⇌ L-threonine zwitterion  (intracellular)

Subsystem: Valine, leucine and isoleucine biosynthesis